Naphthalene degradation in Bacillus thuringiensis (strain Al Hakam)
Subsystem of Path2Models BMID000000140824, a genome-scale metabolic model of Bacillus thuringiensis (strain Al Hakam). It holds 10 reactions and 11 genes.
The model assigns no subsystems; reactions are grouped by the KEGG pathway of their KEGG reaction, so a group may be only a fragment of its pathway. Arrows are two-way because the pipeline did not curate directions.

1. R07881 (MNXR60548_i), EC 2.8.3.-
   H2O + 2-Naphthoyl-CoA ⇌ 2 H(+) + CoA + 2-naphthoate  (intracellular)
   Genes: BALH_1640

2. R06913 (MNXR60318_i), EC 4.2.1.-
   pyruvate + 3-methylsalicylaldehyde ⇌ H2O + 2-Hydroxy-3-methylbenzalpyruvate  (intracellular)
   Genes: BALH_3382

3. R06934 (MNXR60323_i), EC 4.2.1.-
   pyruvate + 4-hydroxymethylsalicylaldehyde ⇌ H2O + 2-Hydroxy-4-hydroxymethylbenzalpyruvate  (intracellular)
   Genes: BALH_3382

4. R06923 (MNXR60322_i), EC 4.2.1.-
   pyruvate + 3-Formylsalicylic acid ⇌ H2O + 2-Hydroxy-3-carboxybenzalpyruvate  (intracellular)
   Genes: BALH_3382

5. salicylate,NADPH:oxygen oxidoreductase (5-hydroxylating) (MNXR17489_i), EC 1.14.13.-
   H2O + NADP(+) + 2,5-dihydroxybenzoate ⇌ H(+) + salicylate + dioxygen + NADPH  (intracellular)
   Genes: BALH_3156

6. R06916 (MNXR16993_i), EC 1.14.13.-
   H2O + (1-naphthyl)methanol + NAD(+) ⇌ H(+) + NADH(2-) + dioxygen + 1-methylnaphthalene  (intracellular)
   Genes: BALH_3156

7. 1-hydroxymethylnaphthalene:NAD+ oxidoreductase (MNXR16994_i), EC 1.1.1.1
   H(+) + NADH(2-) + 1-naphthaldehyde ⇌ (1-naphthyl)methanol + NAD(+)  (intracellular)
   Genes: BALH_0175 or BALH_0616 or BALH_0714 or BALH_1985 or BALH_2027 or BALH_2794 or BALH_3158 or BALH_3956

8. R06926 (MNXR17003_i), EC 1.14.13.-
   H2O + (2-naphthyl)methanol + NAD(+) ⇌ H(+) + NADH(2-) + dioxygen + 2-methylnaphthalene  (intracellular)
   Genes: BALH_3156

9. (2-naphthyl)methanol:NAD+ oxidoreductase (MNXR12173_i), EC 1.1.1.1, 1.1.1.90
   H(+) + NADH(2-) + 2-naphthaldehyde ⇌ (2-naphthyl)methanol + NAD(+)  (intracellular)
   Genes: BALH_0175 or BALH_0616 or BALH_0714 or BALH_1985 or BALH_2027 or BALH_2794 or BALH_3158 or BALH_3956

10. R07709 (MNXR17488_i), EC 1.14.13.-
   H2O + NAD(+) + 2,5-dihydroxybenzoate ⇌ H(+) + NADH(2-) + salicylate + dioxygen  (intracellular)
   Genes: BALH_3156

Genes: BALH_1640, BALH_3382, BALH_3156, BALH_0175, BALH_0616, BALH_0714, BALH_1985, BALH_2027, BALH_2794, BALH_3158, BALH_3956